MycoTube_base (Unsaif/metabolic_modelling_advancements): Cell Envelope Biosynthesis
Organism: an organism or community that the file does not name
52 reactions and 35 genes.
The model file names no subsystems; reactions are grouped by the subsystem or pathway that their identifiers have in BiGG, VMH, KEGG or MetaCyc, so a group may be only a fragment of its pathway.

reaction | equation | compartment | EC | gene rule | PMID
D-alanine-D-alanine ligase (reversible) | 2 D-Alanine + ATP ⇌ ADP + D-Alanyl-D-alanine + H+ + Phosphate | cytosol | 6.3.2.4 | NP_217497.1 | -
UDP-N-acetylmuramoyl-L-alanyl-D-glutamyl-meso-2,6-diaminopimeloyl-D-alanyl-D-alanine synthetase | D-Alanyl-D-alanine + ATP + UDP-N-acetylmuramoyl-L-alanyl-D-gamma-glutamyl-meso-2,6-diaminopimelate → ADP + H+ + Phosphate + UDP-N-acetylmuramoyl-L-alanyl-D-glutamyl-meso-2,6-diaminopimeloyl-D-alanyl-D-alanine | cytosol | 6.3.2.10 | NP_216673.1 | -
Phospho-N-acetylmuramoyl-pentapeptide-transferase (meso-2,6-diaminopimelate) | Undecaprenyl phosphate + UDP-N-acetylmuramoyl-L-alanyl-D-glutamyl-meso-2,6-diaminopimeloyl-D-alanyl-D-alanine → Undecaprenyl-diphospho-N-acetylmuramoyl-L-alanyl-D-glutamyl-meso-2,6-diaminopimeloyl-D-alanyl-D-alanine + UMP | cytosol | 2.7.8.13 | NP_216672.1 | -
UDP-N-acetylglucosamine-N-acetylmuramyl-(pentapeptide)pyrophosphoryl-undecaprenol N-acetylglucosamine transferase | UDP-N-acetyl-D-glucosamine + Undecaprenyl-diphospho-N-acetylmuramoyl-L-alanyl-D-glutamyl-meso-2,6-diaminopimeloyl-D-alanyl-D-alanine → H+ + Undecaprenyl-diphospho-N-acetylmuramoyl-(N-acetylglucosamine)-L-ala-D-glu-meso-2,6-diaminopimeloyl-D-ala-D-ala + UDP | cytosol | 2.4.1.227 | NP_216669.1 | -
PBP substrate translocator | Undecaprenyl-diphospho-N-acetylmuramoyl-(N-acetylglucosamine)-L-ala-D-glu-meso-2,6-diaminopimeloyl-D-ala-D-ala [cytosol] ⇌ Undecaprenyl-diphospho-N-acetylmuramoyl-(N-acetylglucosamine)-L-ala-D-glu-meso-2,6-diaminopimeloyl-D-ala-D-ala [extracellular space] | several | - | NP_216341.1 | -
Murein polymerizing transglycosylase 2 (three linked units) | Two linked disacharide pentapeptide murein units (uncrosslinked, middle of chain) + Undecaprenyl-diphospho-N-acetylmuramoyl-(N-acetylglucosamine)-L-ala-D-glu-meso-2,6-diaminopimeloyl-D-ala-D-ala → H+ + Three linked disacharide pentapeptide murein units (uncrosslinked, middle of chain) + Undecaprenyl diphosphate | extracellular space | - | YP_178005.1 | -
Murein crosslinking transpeptidase 1A:(A2pm->D-ala) (periplasm) | Three linked disacharide pentapeptide murein units (uncrosslinked, middle of chain) → 2 D-Alanine + Three disacharide linked murein units (pentapeptide crosslinked tetrapeptide (A2pm->D-ala) tetrapeptide corsslinked tetrapeptide (A2pm->D-ala)) (middle of chain) | extracellular space | - | YP_178005.1 | -
Murein polymerizing transglycosylase | 2 Undecaprenyl-diphospho-N-acetylmuramoyl-(N-acetylglucosamine)-L-ala-D-glu-meso-2,6-diaminopimeloyl-D-ala-D-ala → 2 H+ + Two linked disacharide pentapeptide murein units (uncrosslinked, middle of chain) + 2 Undecaprenyl diphosphate | extracellular space | - | YP_178005.1 | -
Murein crosslinking transpeptidase 1A:(A2pm->D-ala) (periplasm) | Two linked disacharide pentapeptide murein units (uncrosslinked, middle of chain) → D-Alanine + Two disacharide linked murein units, pentapeptide crosslinked tetrapeptide (A2pm->D-ala) (middle of chain) | extracellular space | - | YP_178005.1 | -
Murein crosslinking transpeptidase 1B:(A2pm->A2pm) (periplasm) | Two linked disacharide pentapeptide murein units (uncrosslinked, middle of chain) → D-Alanyl-D-alanine + Two disacharide linked murein units, pentapeptide corsslinked tripeptide (A2pm->A2pm) (middle of chain) | extracellular space | - | YP_178005.1 | -
Ethanolamine ammonia-lyase | Ethanolamine → Acetaldehyde + Ammonium | cytosol | 4.3.1.7 | - | -
Fatty-acid-CoA ligase (decanoate transport via vectoral Co-A coupling) | ATP [cytosol] + Coenzyme A [cytosol] + Decanoate (n-C10:0) [periplasm] + H+ [periplasm] → AMP [cytosol] + Decanoyl-CoA (n-C10:0CoA) [cytosol] + H+ [cytosol] + Diphosphate [cytosol] | several | - | NP_214613.1 or NP_215574.1 or NP_215709.1 or NP_217021.1 or NP_217605.1 or NP_218078.1 | -
Fatty-acid-CoA ligase (dodecanoate transport via vectoral Co-A coupling) | ATP [cytosol] + Coenzyme A [cytosol] + Dodecanoate (n-C12:0) [periplasm] + H+ [periplasm] → AMP [cytosol] + Dodecanoyl-CoA (n-C12:0CoA) [cytosol] + H+ [cytosol] + Diphosphate [cytosol] | several | - | NP_214613.1 or NP_215574.1 or NP_215709.1 or NP_217021.1 or NP_217605.1 or NP_218078.1 | -
Fatty-acid-CoA ligase (tetradecanoate transport via vectoral Co-A coupling) | ATP [cytosol] + Coenzyme A [cytosol] + H+ [periplasm] + Tetradecanoate (n-C14:0) [periplasm] → AMP [cytosol] + H+ [cytosol] + Diphosphate [cytosol] + Tetradecanoyl-CoA (n-C14:0CoA) [cytosol] | several | - | NP_214613.1 or NP_215574.1 or NP_215709.1 or NP_217021.1 or NP_217605.1 or NP_218078.1 | -
Fatty-acid-CoA thioesterase (tetradecanoate) | H2O + Tetradecanoyl-CoA (n-C14:0CoA) → Coenzyme A + H+ + Tetradecanoate (n-C14:0) | cytosol | 3.1.2.2 | NP_216134.1 | -
Fatty-acid-CoA ligase (tetradecenoate transport via vectoral Co-A coupling) | ATP [cytosol] + Coenzyme A [cytosol] + H+ [periplasm] + Tetradecenoate (n-C14:1) [periplasm] → AMP [cytosol] + H+ [cytosol] + Diphosphate [cytosol] + Tetradecenoyl-CoA (n-C14:1CoA) [cytosol] | several | - | NP_214613.1 or NP_215574.1 or NP_217021.1 or NP_217605.1 or NP_218078.1 | -
Fatty-acid-CoA thioesterase (tetradecenoate) | H2O + Tetradecenoyl-CoA (n-C14:1CoA) → Coenzyme A + H+ + Tetradecenoate (n-C14:1) | cytosol | - | - | -
Fatty-acid-CoA ligase (hexadecanoate transport via vectoral Co-A coupling) | ATP [cytosol] + Coenzyme A [cytosol] + H+ [periplasm] + Hexadecanoate (n-C16:0) [periplasm] → AMP [cytosol] + H+ [cytosol] + Palmitoyl-CoA (n-C16:0CoA) [cytosol] + Diphosphate [cytosol] | several | - | NP_214613.1 or NP_215574.1 or NP_215709.1 or NP_217021.1 or NP_217605.1 or NP_218078.1 | -
Fatty-acid-CoA thioesterase (hexadecanoate) | H2O + Palmitoyl-CoA (n-C16:0CoA) → Coenzyme A + H+ + Hexadecanoate (n-C16:0) | cytosol | 3.1.2.22 | NP_216134.1 | -
Acyl-[acyl-carrier-protein] synthetase  (n-C16:0) | Acyl carrier protein + ATP + Hexadecanoate (n-C16:0) → AMP + Palmitoyl-ACP (n-C16:0ACP) + Diphosphate | cytosol | 6.2.1.20 | - | -
Fatty-acid-CoA ligase (hexadecenoate transport via vectoral Co-A coupling) | ATP [cytosol] + Coenzyme A [cytosol] + H+ [periplasm] + Hexadecenoate (n-C16:1) [periplasm] → AMP [cytosol] + H+ [cytosol] + Hexadecenoyl-CoA (n-C16:1CoA) [cytosol] + Diphosphate [cytosol] | several | - | NP_214613.1 or NP_215574.1 or NP_217021.1 or NP_217605.1 or NP_218078.1 | -
Fatty-acid-CoA ligase (octadecanoate transport via vectoral Co-A coupling) | ATP [cytosol] + Coenzyme A [cytosol] + H+ [periplasm] + Octadecanoate (n-C18:0) [periplasm] → AMP [cytosol] + H+ [cytosol] + Diphosphate [cytosol] + Stearoyl-CoA (n-C18:0CoA) [cytosol] | several | - | NP_214613.1 or NP_215574.1 or NP_217021.1 or NP_217605.1 or NP_218078.1 | -
Fatty-acid-CoA thioesterase (octadecanoate) | H2O + Stearoyl-CoA (n-C18:0CoA) → Coenzyme A + H+ + Octadecanoate (n-C18:0) | cytosol | 3.1.2.2 | NP_216134.1 | -
Acyl-[acyl-carrier-protein] synthetase  (n-C18:0) | Acyl carrier protein + ATP + Octadecanoate (n-C18:0) → AMP + Octadecanoyl-ACP (n-C18:0ACP) + Diphosphate | cytosol | 6.2.1.20 | - | -
Fatty-acid-CoA ligase (octadecenoate transport via vectoral Co-A coupling) | ATP [cytosol] + Coenzyme A [cytosol] + H+ [periplasm] + Octadecenoate (n-C18:1) [periplasm] → AMP [cytosol] + H+ [cytosol] + Octadecenoyl-CoA (n-C18:1CoA) [cytosol] + Diphosphate [cytosol] | several | - | NP_214613.1 or NP_215574.1 or NP_217021.1 or NP_217605.1 or NP_218078.1 | -
Fatty-acid-CoA ligase (hexanoate transport via vectoral Co-A coupling) | ATP [cytosol] + Coenzyme A [cytosol] + H+ [periplasm] + Hexanoate (n-C6:0) [periplasm] → AMP [cytosol] + H+ [cytosol] + Hexanoyl-CoA (n-C6:0CoA) [cytosol] + Diphosphate [cytosol] | several | - | NP_214613.1 or NP_215574.1 or NP_215709.1 or NP_217021.1 or NP_217605.1 or NP_218078.1 | -
Fatty-acid-CoA ligase (octanoate transport via vectoral Co-A coupling) | ATP [cytosol] + Coenzyme A [cytosol] + H+ [periplasm] + Octanoate (n-C8:0) [periplasm] → AMP [cytosol] + H+ [cytosol] + Octanoyl-CoA (n-C8:0CoA) [cytosol] + Diphosphate [cytosol] | several | - | NP_214613.1 or NP_215574.1 or NP_215709.1 or NP_217021.1 or NP_217605.1 or NP_218078.1 | -
Glucosamine-1-phosphate N-acetyltransferase | Acetyl-CoA + D-Glucosamine 1-phosphate → N-Acetyl-D-glucosamine 1-phosphate + Coenzyme A + H+ | cytosol | 2.3.1.157 | NP_215534.1 | -
UDP-N-acetylglucosamine diphosphorylase | N-Acetyl-D-glucosamine 1-phosphate + H+ + UTP → Diphosphate + UDP-N-acetyl-D-glucosamine | cytosol | 2.7.7.23 | NP_215534.1 | -
UDP-N-acetylglucosamine 1-carboxyvinyltransferase | Phosphoenolpyruvate + UDP-N-acetyl-D-glucosamine → Phosphate + UDP-N-acetyl-3-O-(1-carboxyvinyl)-D-glucosamine | cytosol | 2.5.1.7 | NP_215831.1 | -
UDP-N-acetylenolpyruvoylglucosamine reductase | H+ + Nicotinamide adenine dinucleotide phosphate - reduced + UDP-N-acetyl-3-O-(1-carboxyvinyl)-D-glucosamine → Nicotinamide adenine dinucleotide phosphate + UDP-N-acetylmuramate | cytosol | 1.3.1.98 | NP_214996.1 | -
UDP-N-acetylmuramoyl-L-alanine synthetase | L-Alanine + ATP + UDP-N-acetylmuramate → ADP + H+ + Phosphate + UDP-N-acetylmuramoyl-L-alanine | cytosol | 6.3.2.8 | NP_216668.1 | -
UDP-N-acetylmuramoyl-L-alanyl-D-glutamate synthetase | ATP + D-Glutamate + UDP-N-acetylmuramoyl-L-alanine → ADP + H+ + Phosphate + UDP-N-acetylmuramoyl-L-alanyl-D-glutamate | cytosol | 6.3.2.9 | NP_216671.3 | -
UDP-N-acetylmuramoyl-L-alanyl-D-glutamyl-meso-2,6-diaminopimelate synthetase | Meso-2,6-Diaminoheptanedioate + ATP + UDP-N-acetylmuramoyl-L-alanyl-D-glutamate → ADP + H+ + Phosphate + UDP-N-acetylmuramoyl-L-alanyl-D-gamma-glutamyl-meso-2,6-diaminopimelate | cytosol | 6.3.2.13 | NP_216674.1 or NP_218229.1 | -
Alpha-D-glucose cytidylyltransferase | CTP + D-Glucose 1-phosphate + H+ ⇌ Diphosphate + CDP-glucose | cytosol | 2.7.7.33 | - | -
CDP glucose 4 6 dehydratase | CDP-glucose → H2O + CDP-4-dehydro-6-deoxy-D-glucose | cytosol | 4.2.1.45 | - | -
CDP 4 dehydro 6 deoxyglucose reductase | H+ + Nicotinamide adenine dinucleotide - reduced + CDP-4-dehydro-6-deoxy-D-glucose → H2O + Nicotinamide adenine dinucleotide + CDP-4-dehydro-3-6-dideoxy-D-glucose | cytosol | - | - | -
CDP abequose synthase | H+ + Nicotinamide adenine dinucleotide - reduced + CDP-4-dehydro-3-6-dideoxy-D-glucose → Nicotinamide adenine dinucleotide + CDP-abequose | cytosol | - | - | -
Glucose-1-phosphate thymidylyltransferase | DTTP + D-Glucose 1-phosphate + H+ → DTDPglucose + Diphosphate | cytosol | 2.7.7.24 | NP_214848.1 | -
DTDPglucose 4,6-dehydratase | DTDPglucose → DTDP-4-dehydro-6-deoxy-D-glucose + H2O | cytosol | 4.2.1.46 | NP_217981.1 or NP_218298.1 or YP_177974.1 or YP_178015.1 | -
DTDP-4-dehydrorhamnose 3,5-epimerase | DTDP-4-dehydro-6-deoxy-D-glucose → DTDP-4-dehydro-6-deoxy-L-mannose | cytosol | 5.1.3.13 | NP_217982.1 | -
DTDP-4-dehydrorhamnose reductase | DTDP-4-dehydro-6-deoxy-L-mannose + H+ + Nicotinamide adenine dinucleotide phosphate - reduced → DTDP-L-rhamnose + Nicotinamide adenine dinucleotide phosphate | cytosol | 1.1.1.133 | NP_217783.1 | -
UTP-glucose-1-phosphate uridylyltransferase (irreversible) | D-Glucose 1-phosphate + H+ + UTP → Diphosphate + UDPglucose | cytosol | 2.7.7.9 | NP_215508.1 | -
UDPglucose 6-dehydrogenase | H2O + 2 Nicotinamide adenine dinucleotide + UDPglucose → 3 H+ + 2 Nicotinamide adenine dinucleotide - reduced + UDP-D-glucuronate | cytosol | 1.1.1.22 | NP_214836.1 | -
Glutamine-fructose-6-phosphate transaminase | D-Fructose 6-phosphate + L-Glutamine → D-Glucosamine 6-phosphate + L-Glutamate | cytosol | 2.6.1.16 | NP_217953.1 | -
Phosphoglucosamine mutase | D-Glucosamine 1-phosphate ⇌ D-Glucosamine 6-phosphate | cytosol | 5.4.2.10 | - | -
Glutamate racemase | D-Glutamate ⇌ L-Glutamate | cytosol | 5.1.1.3 | NP_215854.1 | -
Myo-inositol 1-phosphatase | H2O + 1D-myo-Inositol 1-phosphate → Myo-Inositol + Phosphate | cytosol | 3.1.3.25 | NP_216120.1 or NP_217217.1 | -
O-antigen Acetyl-Transferase | Acetyl-CoA + Undecaprenyl diphosphate galactose-rhamnose-mannose-abequose → Coenzyme A + Undecaprenyl diphosphate galactose-rhamnose-mannose-abequose-acetyl | cytosol | - | - | -
Undecaprenyl-diphosphatase | H2O + Undecaprenyl diphosphate → H+ + Phosphate + Undecaprenyl phosphate | cytosol | - | NP_216652.1 | -
GDP-mannose phyrophosphatase | GDP-D-mannose + H2O → GMP + 2 H+ + D-Mannose 1-phosphate | cytosol | 3.6.1.21 | - | -
Mannose-1-phosphate guanylyltransferase (GDP) | GDP + H+ + D-Mannose 1-phosphate → GDP-D-mannose + Phosphate | cytosol | 2.7.7.22 | YP_177951.1 | -

Genes: NP_217497.1, NP_216134.1, NP_214613.1, NP_215574.1, NP_215709.1, NP_217021.1, NP_217605.1, NP_218078.1, NP_215534.1, NP_214848.1, NP_215508.1, NP_217953.1, NP_215854.1, YP_177951.1, YP_178005.1, NP_216120.1, NP_217217.1, NP_216672.1, NP_217982.1, NP_217783.1, NP_217981.1, NP_218298.1, YP_177974.1, YP_178015.1, NP_216674.1, NP_218229.1, NP_216341.1, NP_215831.1, NP_216669.1, NP_216671.3, NP_216668.1, NP_214996.1, NP_216652.1, NP_214836.1, NP_216673.1